iCV785 (rpazuki/Organisms-Of-Interest): UMP biosynthesis I
Organism: an organism or community that the file does not name
4 reactions and 4 genes.

1. DIHYDROOROT-RXN (DIHYDROOROT_RXN_R2L), EC 3.5.2.3
   N-carbamoyl-L-aspartate + H+ => (S)-dihydroorotate + H2O  (cytosol)
   Genes: Rhimi1_1_197076

2. OROPRIBTRANS-RXN (OROPRIBTRANS_RXN_R2L), EC 2.4.2.10
   orotate + 5-phospho-alpha-D-ribose 1-diphosphate => orotidine-5'-phosphate + diphosphate  (cytosol)
   Genes: Rhimi1_1_201537

3. OROTPDECARB-RXN (OROTPDECARB_RXN_L2R), EC 4.1.1.23
   orotidine-5'-phosphate + H+ => CO2 + uridine-5'-phosphate  (cytosol)
   Genes: Rhimi1_1_202972

4. ASPCARBTRANS-RXN (ASPCARBTRANS_RXN_L2R_CCO_NUC_LUM_), EC 2.1.3.2
   carbamoyl-phosphate + L-aspartate => N-carbamoyl-L-aspartate + H+ + phosphate  (nucleus)
   Genes: Rhimi1_1_215225

Genes: Rhimi1_1_197076, Rhimi1_1_201537, Rhimi1_1_202972, Rhimi1_1_215225